Pathway: Metabolic pathways - Buchnera aphidicola USDA (Myzus persicae) (part 2 of 3)
KEGG pathway bapu01100
Organism: Buchnera aphidicola USDA (Myzus persicae) (Prokaryotes > Bacteria > Enterobacteria > Buchnera)
The steps and any description are KEGG's general ones. This genome's genes are matched to them by orthology.

[Lipoic acid biosynthesis, plants and bacteria, octanoyl-ACP => dihydrolipoyl-E2/H (module M00881, complete in this genome)]
2. [Lipoyl-carrier protein E2]-N6-octanoyl-L-lysine <=> Enzyme N6-(dihydrolipoyl)lysine. [Lipoyl-carrier protein E2]-N6-octanoyl-L-lysine + [Fe-S] cluster scaffold protein carrying a [4Fe-4S]2+ cluster + 2 S-Adenosyl-L-methionine + 2 Reduced [2Fe-2S] ferredoxin + 8 H+ <=> Enzyme N6-(dihydrolipoyl)lysine + [Fe-S] cluster scaffold protein + 2 Hydrogen sulfide + 4 Fe2+ + 2 L-Methionine + 2 5'-Deoxyadenosine + 2 Oxidized [2Fe-2S] ferredoxin (R12423, EC 2.8.1.8). Catalysed by lipoyl synthase: lipa (BUMPUSDA_CDS00327).
3. From the substrate of step 1: Octanoyl-[acp] <=> [Glycine cleavage system H]-N6-octanoyl-L-lysine. Octanoyl-[acp] + Glycine cleavage system H <=> [Glycine cleavage system H]-N6-octanoyl-L-lysine + Acyl-carrier protein (R12428, EC 2.3.1.181). Catalysed by lipoyl(octanoyl) transferase: lipb.
4. [Glycine cleavage system H]-N6-octanoyl-L-lysine <=> Dihydrolipoylprotein. [Glycine cleavage system H]-N6-octanoyl-L-lysine + [Fe-S] cluster scaffold protein carrying a [4Fe-4S]2+ cluster + 2 S-Adenosyl-L-methionine + 2 Reduced [2Fe-2S] ferredoxin + 8 H+ <=> Dihydrolipoylprotein + [Fe-S] cluster scaffold protein + 2 Hydrogen sulfide + 4 Fe2+ + 2 L-Methionine + 2 5'-Deoxyadenosine + 2 Oxidized [2Fe-2S] ferredoxin (R12424, EC 2.8.1.8). Catalysed by lipoyl synthase: lipa.

[Arginine biosynthesis, ornithine => arginine (module M00844, complete in this genome)]
1. Carbamoyl phosphate + L-Ornithine <=> L-Citrulline. Carbamoyl phosphate + L-Ornithine <=> Orthophosphate + L-Citrulline (R01398, EC 2.1.3.3). Catalysed by ornithine carbamoyltransferase: argf (BUMPUSDA_CDS00228).
2. L-Citrulline + L-Aspartate <=> N-(L-Arginino)succinate. ATP + L-Citrulline + L-Aspartate <=> AMP + Diphosphate + N-(L-Arginino)succinate (R01954, EC 6.3.4.5). Catalysed by argininosuccinate synthase: argg (BUMPUSDA_CDS00539).
3. N-(L-Arginino)succinate <=> L-Arginine + Fumarate. N-(L-Arginino)succinate <=> Fumarate + L-Arginine (R01086, EC 4.3.2.1). Catalysed by argininosuccinate lyase: argh (BUMPUSDA_CDS00538).

[Cysteine biosynthesis, serine => cysteine (module M00021, complete in this genome)]
1. L-Serine <=> O-Acetyl-L-serine. L-Serine + Acetyl-CoA <=> O-Acetyl-L-serine + CoA (R00586, EC 2.3.1.30). Catalysed by serine O-acetyltransferase: cyse (BUMPUSDA_CDS00535).
2. O-Acetyl-L-serine + Hydrogen sulfide <=> L-Cysteine. O-Acetyl-L-serine + Hydrogen sulfide <=> L-Cysteine + Acetate (R00897, EC 2.5.1.47). Catalysed by cysteine synthase: cysk (BUMPUSDA_CDS00523).

[Glutathione biosynthesis, glutamate => glutathione (module M00118, complete in this genome)]
1. L-Glutamate <=> gamma-L-Glutamyl-L-cysteine. ATP + L-Glutamate + L-Cysteine <=> ADP + Orthophosphate + gamma-L-Glutamyl-L-cysteine (R00894, EC 6.3.2.2). Catalysed by glutamate---cysteine ligase: gsha (BUMPUSDA_CDS00192).
2. gamma-L-Glutamyl-L-cysteine <=> Glutathione. ATP + gamma-L-Glutamyl-L-cysteine + Glycine <=> ADP + Orthophosphate + Glutathione (R00497, EC 6.3.2.3). Catalysed by glutathione synthase: gshb (BUMPUSDA_CDS00056).

[Phosphate acetyltransferase-acetate kinase pathway, acetyl-CoA => acetate (module M00579, complete in this genome)]
1. Acetyl-CoA <=> Acetyl phosphate. Acetyl-CoA + Orthophosphate <=> CoA + Acetyl phosphate (R00230, EC 2.3.1.8). Catalysed by phosphate acetyltransferase: pta (BUMPUSDA_CDS00418).
2. Acetyl phosphate <=> Acetate. ATP + Acetate <=> ADP + Acetyl phosphate (R00315, EC 2.7.2.1). Catalysed by acetate kinase: acka (BUMPUSDA_CDS00419).

[Reductive pentose phosphate cycle (Calvin cycle) (module M00165, partly present)]
1. CO2 + D-Ribulose 1,5-bisphosphate <=> 3-Phospho-D-glycerate. Reaction R00024. No gene is listed for this step.
2. 3-Phospho-D-glycerate <=> 3-Phospho-D-glyceroyl phosphate. Reaction R01512 (pgk), as in step 3 of module M00002.
3. 3-Phospho-D-glyceroyl phosphate <=> D-Glyceraldehyde 3-phosphate. Reaction R01061 (gapa), as in step 2 of module M00002.
4. D-Glyceraldehyde 3-phosphate <=> Glycerone phosphate. Reaction R01015 (tpia), as in step 1 of module M00002.
5. D-Glyceraldehyde 3-phosphate + Glycerone phosphate <=> D-Fructose 1,6-bisphosphate. D-Fructose 1,6-bisphosphate <=> Glycerone phosphate + D-Glyceraldehyde 3-phosphate (R01068, EC 4.1.2.13). Catalysed by fructose-bisphosphate aldolase, class II: fba (BUMPUSDA_CDS00148).
6. D-Fructose 1,6-bisphosphate <=> D-Fructose 6-phosphate. Reaction R00762. No gene is listed for this step.
7. D-Fructose 6-phosphate + D-Glyceraldehyde 3-phosphate <=> D-Erythrose 4-phosphate + D-Xylulose 5-phosphate. Reaction R01067 (tktb), as in step 8 of module M00004.
8. D-Erythrose 4-phosphate + Glycerone phosphate <=> Sedoheptulose 1,7-bisphosphate. Sedoheptulose 1,7-bisphosphate <=> Glycerone phosphate + D-Erythrose 4-phosphate (R01829, EC 4.1.2.13). Catalysed by fructose-bisphosphate aldolase, class II: fba.
9. From the product of step 7: D-Erythrose 4-phosphate + D-Fructose 6-phosphate <=> Sedoheptulose 7-phosphate + D-Glyceraldehyde 3-phosphate. Reaction R08575 (tala), as in step 7 of module M00004.
10. From the product of step 8: Sedoheptulose 1,7-bisphosphate <=> Sedoheptulose 7-phosphate. Reaction R01845. No gene is listed for this step.
11. Sedoheptulose 7-phosphate + D-Glyceraldehyde 3-phosphate <=> D-Ribose 5-phosphate + D-Xylulose 5-phosphate. Reaction R01641 (tktb), as in step 6 of module M00004.
12. D-Ribose 5-phosphate <=> D-Ribulose 5-phosphate. Reaction R01056 (rpia), as in step 5 of module M00004.
13. From the product of step 11: D-Xylulose 5-phosphate <=> D-Ribulose 5-phosphate. Reaction R01529 (rpe), as in step 4 of module M00004.
14. D-Ribulose 5-phosphate <=> D-Ribulose 1,5-bisphosphate. Reaction R01523. No gene is listed for this step.

[Valine/isoleucine biosynthesis, pyruvate => valine / 2-oxobutanoate => isoleucine (module M00019, partly present)]
1. Pyruvate <=> (S)-2-Acetolactate. (S)-2-Acetolactate + CO2 <=> 2 Pyruvate (R00226, EC 2.2.1.6). Catalysed by acetolactate synthase I/II/III large subunit: ilvi (BUMPUSDA_CDS00368); acetolactate synthase I/III small subunit: ilvh (BUMPUSDA_CDS00369).
2. (S)-2-Acetolactate <=> 3-Hydroxy-3-methyl-2-oxobutanoic acid (R05071, EC 1.1.1.86). Catalysed by ketol-acid reductoisomerase: ilvc (BUMPUSDA_CDS00009).
3. 3-Hydroxy-3-methyl-2-oxobutanoic acid => (R)-2,3-Dihydroxy-3-methylbutanoate. (R)-2,3-Dihydroxy-3-methylbutanoate + NADP+ <=> 3-Hydroxy-3-methyl-2-oxobutanoic acid + NADPH + H+ (R04440, EC 1.1.1.86). Catalysed by ketol-acid reductoisomerase: ilvc.
Alternative to steps 2-3: (S)-2-Acetolactate => (R)-2,3-Dihydroxy-3-methylbutanoate. (R)-2,3-Dihydroxy-3-methylbutanoate + NADP+ <=> (S)-2-Acetolactate + NADPH + H+ (R04439, EC 1.1.1.86). Catalysed by ketol-acid reductoisomerase: ilvc.
4. (R)-2,3-Dihydroxy-3-methylbutanoate <=> 3-Methyl-2-oxobutanoic acid. (R)-2,3-Dihydroxy-3-methylbutanoate <=> 3-Methyl-2-oxobutanoic acid + H2O (R04441, EC 4.2.1.9). Catalysed by dihydroxy-acid dehydratase: ilvd (BUMPUSDA_CDS00008).
5. 3-Methyl-2-oxobutanoic acid <=> L-Valine. Reaction R01214. No gene is listed for this step.
6. New starting compound: 2-Oxobutanoate <=> (S)-2-Aceto-2-hydroxybutanoate. Pyruvate + 2-Oxobutanoate <=> (S)-2-Aceto-2-hydroxybutanoate + CO2 (R08648, EC 2.2.1.6). Catalysed by acetolactate synthase I/II/III large subunit: ilvi; acetolactate synthase I/III small subunit: ilvh.
7. (S)-2-Aceto-2-hydroxybutanoate <=> (R)-3-Hydroxy-3-methyl-2-oxopentanoate (R05069, EC 1.1.1.86). Catalysed by ketol-acid reductoisomerase: ilvc.
8. (R)-3-Hydroxy-3-methyl-2-oxopentanoate => (R)-2,3-Dihydroxy-3-methylpentanoate. (R)-2,3-Dihydroxy-3-methylpentanoate + NADP+ <=> (R)-3-Hydroxy-3-methyl-2-oxopentanoate + NADPH + H+ (R05068, EC 1.1.1.86). Catalysed by ketol-acid reductoisomerase: ilvc.
9. (R)-2,3-Dihydroxy-3-methylpentanoate <=> (S)-3-Methyl-2-oxopentanoic acid. (R)-2,3-Dihydroxy-3-methylpentanoate <=> (S)-3-Methyl-2-oxopentanoic acid + H2O (R05070, EC 4.2.1.9). Catalysed by dihydroxy-acid dehydratase: ilvd.
10. (S)-3-Methyl-2-oxopentanoic acid <=> L-Isoleucine. Reaction R02199. No gene is listed for this step.

[Riboflavin biosynthesis, plants and bacteria, GTP => riboflavin/FMN/FAD (module M00125, partly present)]
1. GTP <=> 2,5-Diamino-6-(5-phospho-D-ribosylamino)pyrimidin-4(3H)-one. GTP + 4 H2O <=> Formate + 2,5-Diamino-6-(5-phospho-D-ribosylamino)pyrimidin-4(3H)-one + 2 Orthophosphate (R00425, EC 3.5.4.25). Catalysed by GTP cyclohydrolase II: riba (BUMPUSDA_CDS00325).
2. 2,5-Diamino-6-(5-phospho-D-ribosylamino)pyrimidin-4(3H)-one <=> 5-Amino-6-(5'-phosphoribosylamino)uracil. 2,5-Diamino-6-(5-phospho-D-ribosylamino)pyrimidin-4(3H)-one + H2O <=> 5-Amino-6-(5'-phosphoribosylamino)uracil + Ammonia (R03459, EC 3.5.4.26). Catalysed by diaminohydroxyphosphoribosylaminopyrimidine deaminase: ribd1 (BUMPUSDA_CDS00139).
3. 5-Amino-6-(5'-phosphoribosylamino)uracil <=> 5-Amino-6-(5'-phospho-D-ribitylamino)uracil. 5-Amino-6-(5'-phospho-D-ribitylamino)uracil + NADP+ <=> 5-Amino-6-(5'-phosphoribosylamino)uracil + NADPH + H+ (R03458, EC 1.1.1.193). Catalysed by 5-amino-6-(5-phosphoribosylamino)uracil reductase: ribd2 (BUMPUSDA_CDS00138).
4. 5-Amino-6-(5'-phospho-D-ribitylamino)uracil <=> 5-Amino-6-(1-D-ribitylamino)uracil. Reaction R07280. No gene is listed for this step.
5. New starting compound: D-Ribulose 5-phosphate <=> L-3,4-Dihydroxybutan-2-one 4-phosphate. D-Ribulose 5-phosphate <=> L-3,4-Dihydroxybutan-2-one 4-phosphate + Formate (R07281, EC 4.1.99.12). Catalysed by 3,4-dihydroxy 2-butanone 4-phosphate synthase: ribb (BUMPUSDA_CDS00530).
6. 5-Amino-6-(1-D-ribitylamino)uracil + L-3,4-Dihydroxybutan-2-one 4-phosphate <=> 6,7-Dimethyl-8-(D-ribityl)lumazine. 5-Amino-6-(1-D-ribitylamino)uracil + L-3,4-Dihydroxybutan-2-one 4-phosphate <=> 6,7-Dimethyl-8-(D-ribityl)lumazine + 2 H2O + Orthophosphate (R04457, EC 2.5.1.78). Catalysed by 6,7-dimethyl-8-ribityllumazine synthase: ribh (BUMPUSDA_CDS00141).
7. 6,7-Dimethyl-8-(D-ribityl)lumazine <=> Riboflavin. 2 6,7-Dimethyl-8-(D-ribityl)lumazine <=> Riboflavin + 5-Amino-6-(1-D-ribitylamino)uracil (R00066, EC 2.5.1.9). Catalysed by riboflavin synthase: ribe (BUMPUSDA_CDS00483).
8. Riboflavin <=> FMN. ATP + Riboflavin <=> ADP + FMN (R00549, EC 2.7.1.26). Catalysed by riboflavin kinase / FMN adenylyltransferase: ribf (BUMPUSDA_CDS00444).
9. FMN <=> FAD. ATP + FMN <=> Diphosphate + FAD (R00161, EC 2.7.7.2). Catalysed by riboflavin kinase / FMN adenylyltransferase: ribf.

[C5 isoprenoid biosynthesis, non-mevalonate pathway (module M00096, partly present)]
1. D-Glyceraldehyde 3-phosphate + Pyruvate <=> 1-Deoxy-D-xylulose 5-phosphate. Pyruvate + D-Glyceraldehyde 3-phosphate <=> 1-Deoxy-D-xylulose 5-phosphate + CO2 (R05636, EC 2.2.1.7). Catalysed by 1-deoxy-D-xylulose-5-phosphate synthase: dxs (BUMPUSDA_CDS00136).
2. 1-Deoxy-D-xylulose 5-phosphate <=> 2-C-Methyl-D-erythritol 4-phosphate. 2-C-Methyl-D-erythritol 4-phosphate + NADP+ <=> 1-Deoxy-D-xylulose 5-phosphate + NADPH + H+ (R05688, EC 1.1.1.267). Catalysed by 1-deoxy-D-xylulose-5-phosphate reductoisomerase: dxr (BUMPUSDA_CDS00359).
3. 2-C-Methyl-D-erythritol 4-phosphate <=> 4-(Cytidine 5'-diphospho)-2-C-methyl-D-erythritol. 2-C-Methyl-D-erythritol 4-phosphate + CTP <=> 4-(Cytidine 5'-diphospho)-2-C-methyl-D-erythritol + Diphosphate (R05633, EC 2.7.7.60). Catalysed by 2-C-methyl-D-erythritol 4-phosphate cytidylyltransferase: ispd (BUMPUSDA_CDS00179).
4. 4-(Cytidine 5'-diphospho)-2-C-methyl-D-erythritol <=> 2-Phospho-4-(cytidine 5'-diphospho)-2-C-methyl-D-erythritol. 4-(Cytidine 5'-diphospho)-2-C-methyl-D-erythritol + ATP <=> 2-Phospho-4-(cytidine 5'-diphospho)-2-C-methyl-D-erythritol + ADP (R05634, EC 2.7.1.148). Catalysed by 4-diphosphocytidyl-2-C-methyl-D-erythritol kinase: ipk (BUMPUSDA_CDS00424).
5. 2-Phospho-4-(cytidine 5'-diphospho)-2-C-methyl-D-erythritol <=> 2-C-Methyl-D-erythritol 2,4-cyclodiphosphate. 2-Phospho-4-(cytidine 5'-diphospho)-2-C-methyl-D-erythritol <=> 2-C-Methyl-D-erythritol 2,4-cyclodiphosphate + CMP (R05637, EC 4.6.1.12). Catalysed by 2-C-methyl-D-erythritol 2,4-cyclodiphosphate synthase: ispf (BUMPUSDA_CDS00180).
6. 2-C-Methyl-D-erythritol 2,4-cyclodiphosphate <=> 1-Hydroxy-2-methyl-2-butenyl 4-diphosphate. 2-C-Methyl-D-erythritol 2,4-cyclodiphosphate + 2 Reduced ferredoxin <=> 1-Hydroxy-2-methyl-2-butenyl 4-diphosphate + H2O + 2 Oxidized ferredoxin (R08689, EC 1.17.7.1). Catalysed by (E)-4-hydroxy-3-methylbut-2-enyl-diphosphate synthase: ispg (BUMPUSDA_CDS00310). Alternatively: 1-Hydroxy-2-methyl-2-butenyl 4-diphosphate + H2O + Oxidized flavodoxin <=> 2-C-Methyl-D-erythritol 2,4-cyclodiphosphate + Reduced flavodoxin (R10859, EC 1.17.7.3). Catalysed by (E)-4-hydroxy-3-methylbut-2-enyl-diphosphate synthase: ispg.
7. 1-Hydroxy-2-methyl-2-butenyl 4-diphosphate <=> Isopentenyl diphosphate. 1-Hydroxy-2-methyl-2-butenyl 4-diphosphate + 2 Reduced ferredoxin + 2 H+ <=> Isopentenyl diphosphate + 2 Oxidized ferredoxin + H2O (R05884, EC 1.17.7.4). Catalysed by 4-hydroxy-3-methylbut-2-en-1-yl diphosphate reductase: isph (BUMPUSDA_CDS00447).
8. Isopentenyl diphosphate <=> Dimethylallyl diphosphate. Reaction R01123. No gene is listed for this step.

[Pimeloyl-ACP biosynthesis, BioC-BioH pathway, malonyl-ACP => pimeloyl-ACP (module M00572, partly present)]
1. Malonyl-[acyl-carrier protein] <=> Malonyl-[acp] methyl ester. Reaction R09543. No gene is listed for this step.
2. Malonyl-[acp] methyl ester <=> 3-Ketoglutaryl-[acp] methyl ester. Malonyl-[acp] methyl ester + Malonyl-[acyl-carrier protein] <=> 3-Ketoglutaryl-[acp] methyl ester + CO2 + Acyl-carrier protein (R10115, EC 2.3.1.41). Catalysed by 3-oxoacyl-[acyl-carrier-protein] synthase I: fabb.
3. 3-Ketoglutaryl-[acp] methyl ester <=> 3-Hydroxyglutaryl-[acp] methyl ester. 3-Ketoglutaryl-[acp] methyl ester + NADPH + H+ <=> 3-Hydroxyglutaryl-[acp] methyl ester + NADP+ (R10116, EC 1.1.1.100). Catalysed by 3-oxoacyl-[acyl-carrier protein] reductase: fabg.
4. 3-Hydroxyglutaryl-[acp] methyl ester <=> Enoylglutaryl-[acp] methyl ester. 3-Hydroxyglutaryl-[acp] methyl ester <=> Enoylglutaryl-[acp] methyl ester + H2O (R10117, EC 4.2.1.59). Catalysed by 3-hydroxyacyl-[acyl-carrier-protein] dehydratase: yaet.
5. Enoylglutaryl-[acp] methyl ester <=> Glutaryl-[acp] methyl ester. Enoylglutaryl-[acp] methyl ester + NADPH + H+ <=> Glutaryl-[acp] methyl ester + NADP+ (R10118, EC 1.3.1.10). Catalysed by enoyl-[acyl-carrier protein] reductase I: fabi.
6. Glutaryl-[acp] methyl ester <=> 3-Ketopimeloyl-[acp] methyl ester. Glutaryl-[acp] methyl ester + Malonyl-[acyl-carrier protein] <=> 3-Ketopimeloyl-[acp] methyl ester + CO2 + Acyl-carrier protein (R10119, EC 2.3.1.41). Catalysed by 3-oxoacyl-[acyl-carrier-protein] synthase I: fabb.
7. 3-Ketopimeloyl-[acp] methyl ester <=> 3-Hydroxypimeloyl-[acp] methyl ester. 3-Ketopimeloyl-[acp] methyl ester + NADPH + H+ <=> 3-Hydroxypimeloyl-[acp] methyl ester + NADP+ (R10120, EC 1.1.1.100). Catalysed by 3-oxoacyl-[acyl-carrier protein] reductase: fabg.
8. 3-Hydroxypimeloyl-[acp] methyl ester <=> Enoylpimeloyl-[acp] methyl ester. 3-Hydroxypimeloyl-[acp] methyl ester <=> Enoylpimeloyl-[acp] methyl ester + H2O (R10121, EC 4.2.1.59). Catalysed by 3-hydroxyacyl-[acyl-carrier-protein] dehydratase: yaet.
9. Enoylpimeloyl-[acp] methyl ester <=> Pimeloyl-[acyl-carrier protein] methyl ester. Enoylpimeloyl-[acp] methyl ester + NADPH + H+ <=> Pimeloyl-[acyl-carrier protein] methyl ester + NADP+ (R10122, EC 1.3.1.10). Catalysed by enoyl-[acyl-carrier protein] reductase I: fabi.
10. Pimeloyl-[acyl-carrier protein] methyl ester <=> Pimeloyl-[acyl-carrier protein]. Reaction R09725. No gene is listed for this step.

[Tetrahydrofolate biosynthesis, GTP => THF (module M00126, partly present)]
1. GTP <=> Formamidopyrimidine nucleoside triphosphate. Reaction R00428 (fole), as in step 1 of module M00988.
2. Formamidopyrimidine nucleoside triphosphate <=> 2,5-Diaminopyrimidine nucleoside triphosphate. Reaction R05046 (fole), as in step 2 of module M00988.
3. 2,5-Diaminopyrimidine nucleoside triphosphate <=> 2,5-Diamino-6-(5'-triphosphoryl-3',4'-trihydroxy-2'-oxopentyl)-amino-4-oxopyrimidine. Reaction R05048 (fole), as in step 3 of module M00988.
4. 2,5-Diamino-6-(5'-triphosphoryl-3',4'-trihydroxy-2'-oxopentyl)-amino-4-oxopyrimidine <=> 7,8-Dihydroneopterin 3'-triphosphate. Reaction R04639 (fole), as in step 4 of module M00988.
5. 7,8-Dihydroneopterin 3'-triphosphate <=> Dihydroneopterin phosphate. Reaction R04638. No gene is listed for this step.
6. Dihydroneopterin phosphate <=> 7,8-Dihydroneopterin. Reaction R04621. No gene is listed for this step.
7. 7,8-Dihydroneopterin <=> 6-(Hydroxymethyl)-7,8-dihydropterin. Reaction R03504. No gene is listed for this step.
8. 6-(Hydroxymethyl)-7,8-dihydropterin <=> 6-Hydroxymethyl-7,8-dihydropterin diphosphate. Reaction R03503. No gene is listed for this step.
9. From the product of step 7: 6-(Hydroxymethyl)-7,8-dihydropterin <=> Dihydropteroate. Reaction R03066. No gene is listed for this step.
10. From the product of step 8: 6-Hydroxymethyl-7,8-dihydropterin diphosphate <=> Dihydropteroate. Reaction R03067. No gene is listed for this step.
11. Dihydropteroate <=> Dihydrofolate. ATP + Dihydropteroate + L-Glutamate <=> ADP + Orthophosphate + Dihydrofolate (R02237, EC 6.3.2.12, 6.3.2.17). Catalysed by dihydrofolate synthase / folylpolyglutamate synthase: folc (BUMPUSDA_CDS00426).
12. Dihydrofolate <=> Tetrahydrofolate. Tetrahydrofolate + NAD+ <=> Dihydrofolate + NADH + H+ (R00936, EC 1.5.1.3). Catalysed by dihydrofolate reductase: fola (BUMPUSDA_CDS00451). Alternatively: Tetrahydrofolate + NADP+ <=> Dihydrofolate + NADPH + H+ (R00939, EC 1.5.1.3). Catalysed by dihydrofolate reductase: fola.

[Siroheme biosynthesis, glutamyl-tRNA => siroheme (module M00846, partly present)]
1. L-Glutamyl-tRNA(Glu) <=> (S)-4-Amino-5-oxopentanoate. Reaction R04109. No gene is listed for this step.
2. (S)-4-Amino-5-oxopentanoate <=> 5-Aminolevulinate. Reaction R02272. No gene is listed for this step.
3. 5-Aminolevulinate <=> Porphobilinogen. Reaction R00036. No gene is listed for this step.
4. Porphobilinogen <=> Hydroxymethylbilane. 4 Porphobilinogen + H2O <=> Hydroxymethylbilane + 4 Ammonia (R00084, EC 2.5.1.61). Catalysed by hydroxymethylbilane synthase: hemc (BUMPUSDA_CDS00014).
5. Hydroxymethylbilane <=> Uroporphyrinogen III. Hydroxymethylbilane <=> Uroporphyrinogen III + H2O (R03165, EC 4.2.1.75). Catalysed by uroporphyrinogen-III synthase: hemd (BUMPUSDA_CDS00013).
6. Uroporphyrinogen III <=> Precorrin 2. 2 S-Adenosyl-L-methionine + Uroporphyrinogen III <=> 2 S-Adenosyl-L-homocysteine + Precorrin 2 (R03194, EC 2.1.1.107). Catalysed by uroporphyrin-III C-methyltransferase / precorrin-2 dehydrogenase / sirohydrochlorin ferrochelatase: cysg (BUMPUSDA_CDS00174).
7. Precorrin 2 <=> Sirohydrochlorin. Precorrin 2 + NAD+ <=> Sirohydrochlorin + NADH + H+ (R03947, EC 1.3.1.76). Catalysed by uroporphyrin-III C-methyltransferase / precorrin-2 dehydrogenase / sirohydrochlorin ferrochelatase: cysg.
8. Sirohydrochlorin <=> Siroheme. Siroheme + 2 H+ <=> Fe2+ + Sirohydrochlorin (R02864, EC 4.99.1.4). Catalysed by uroporphyrin-III C-methyltransferase / precorrin-2 dehydrogenase / sirohydrochlorin ferrochelatase: cysg.

[Tryptophan biosynthesis, chorismate => tryptophan (module M00023, partly present)]
1. Chorismate <=> Anthranilate. Reaction R00985 or R00986. No gene is listed for this step.
2. Anthranilate <=> N-(5-Phospho-D-ribosyl)anthranilate. N-(5-Phospho-D-ribosyl)anthranilate + Diphosphate <=> Anthranilate + 5-Phospho-alpha-D-ribose 1-diphosphate (R01073, EC 2.4.2.18). Catalysed by anthranilate phosphoribosyltransferase: trpd (BUMPUSDA_CDS00317).
3. N-(5-Phospho-D-ribosyl)anthranilate <=> 1-(2-Carboxyphenylamino)-1-deoxy-D-ribulose 5-phosphate (R03509, EC 5.3.1.24). Catalysed by indole-3-glycerol phosphate synthase / phosphoribosylanthranilate isomerase: trpc (BUMPUSDA_CDS00318).
4. 1-(2-Carboxyphenylamino)-1-deoxy-D-ribulose 5-phosphate <=> Indoleglycerol phosphate. 1-(2-Carboxyphenylamino)-1-deoxy-D-ribulose 5-phosphate <=> Indoleglycerol phosphate + CO2 + H2O (R03508, EC 4.1.1.48). Catalysed by indole-3-glycerol phosphate synthase / phosphoribosylanthranilate isomerase: trpc.
5. Indoleglycerol phosphate <=> L-Tryptophan. L-Serine + Indoleglycerol phosphate <=> L-Tryptophan + D-Glyceraldehyde 3-phosphate + H2O (R02722, EC 4.2.1.20). Catalysed by tryptophan synthase alpha chain: trpa (BUMPUSDA_CDS00320); tryptophan synthase beta chain: trpb (BUMPUSDA_CDS00319).

[Deoxyribonucleotide biosynthesis, ADP/GDP/CDP/UDP => dATP/dGTP/dCTP/dUTP (module M00053, partly present)]
1. ADP <=> dADP. dADP + Thioredoxin disulfide + H2O <=> Thioredoxin + ADP (R02017, EC 1.17.4.1). Catalysed by ribonucleoside-diphosphate reductase alpha chain: nrda (BUMPUSDA_CDS00415); ribonucleoside-diphosphate reductase beta chain: nrdb (BUMPUSDA_CDS00416).
2. dADP <=> dATP. Reaction R01137. No gene is listed for this step.
3. New starting compound: GDP <=> dGDP. dGDP + Thioredoxin disulfide + H2O <=> GDP + Thioredoxin (R02019, EC 1.17.4.1). Catalysed by ribonucleoside-diphosphate reductase alpha chain: nrda; ribonucleoside-diphosphate reductase beta chain: nrdb.
4. dGDP <=> dGTP. Reaction R01857. No gene is listed for this step.
5. New starting compound: CDP <=> dCDP. dCDP + Thioredoxin disulfide + H2O <=> Thioredoxin + CDP (R02024, EC 1.17.4.1). Catalysed by ribonucleoside-diphosphate reductase alpha chain: nrda; ribonucleoside-diphosphate reductase beta chain: nrdb.
6. dCDP <=> dCTP. Reaction R02326. No gene is listed for this step.
7. New starting compound: UDP <=> dUDP. dUDP + Thioredoxin disulfide + H2O <=> Thioredoxin + UDP (R02018, EC 1.17.4.1). Catalysed by ribonucleoside-diphosphate reductase alpha chain: nrda; ribonucleoside-diphosphate reductase beta chain: nrdb.
8. dUDP <=> dUTP. Reaction R02331. No gene is listed for this step.

[Pyrimidine deoxyribonucleotide biosynthesis, UDP => dTTP (module M00938, partly present)]
1. UDP <=> dUDP. Reaction R02018 (nrda, nrdb), as in step 7 of module M00053.
2. dUDP <=> dUTP. Reaction R02331. No gene is listed for this step.
3. dUTP <=> dUMP. dUTP + H2O <=> dUMP + Diphosphate (R02100, EC 3.6.1.23). Catalysed by dUTP diphosphatase: dut (BUMPUSDA_CDS00045).
4. dUMP <=> dTMP. dUMP + 5,10-Methylenetetrahydrofolate <=> Dihydrofolate + dTMP (R02101, EC 2.1.1.45). Catalysed by thymidylate synthase: thya (BUMPUSDA_CDS00159).
5. dTMP <=> dTDP. ATP + dTMP <=> ADP + dTDP (R02094, EC 2.7.4.9). Catalysed by dTMP kinase: tmk (BUMPUSDA_CDS00243).
6. dTDP <=> dTTP. Reaction R02093. No gene is listed for this step.

[Adenine ribonucleotide biosynthesis, IMP => ADP,ATP (module M00049, partly present)]
1. IMP <=> N6-(1,2-Dicarboxyethyl)-AMP. GTP + IMP + L-Aspartate <=> GDP + Orthophosphate + N6-(1,2-Dicarboxyethyl)-AMP (R01135, EC 6.3.4.4). Catalysed by adenylosuccinate synthase: pura (BUMPUSDA_CDS00039).
2. N6-(1,2-Dicarboxyethyl)-AMP <=> AMP. N6-(1,2-Dicarboxyethyl)-AMP <=> Fumarate + AMP (R01083, EC 4.3.2.2). Catalysed by adenylosuccinate lyase: purb (BUMPUSDA_CDS00333).
3. AMP <=> ADP. ATP + AMP <=> 2 ADP (R00127, EC 2.7.4.3). Catalysed by adenylate kinase: adk (BUMPUSDA_CDS00114).
4. ADP <=> ATP. Reaction R00331. No gene is listed for this step.

[Pyrimidine ribonucleotide biosynthesis, UMP => UDP/UTP,CDP/CTP (module M00052, partly present)]
1. UMP <=> UDP. ATP + UMP <=> ADP + UDP (R00158, EC 2.7.4.22). Catalysed by uridylate kinase: pyrh (BUMPUSDA_CDS00361).
2. UDP <=> UTP. Reaction R00156. No gene is listed for this step.
3. UTP <=> CTP. ATP + UTP + Ammonia <=> ADP + Orthophosphate + CTP (R00571, EC 6.3.4.2). Catalysed by CTP synthase: pyrg (BUMPUSDA_CDS00185). Alternatively: ATP + UTP + L-Glutamine + H2O <=> ADP + Orthophosphate + CTP + L-Glutamate (R00573, EC 6.3.4.2). Catalysed by CTP synthase: pyrg.
4. CTP <=> CDP. Reaction R00570. No gene is listed for this step.

[C1-unit interconversion, prokaryotes (module M00140, partly present)]
1. Tetrahydrofolate <=> 5,10-Methylenetetrahydrofolate. 5,10-Methylenetetrahydrofolate + Glycine + H2O <=> Tetrahydrofolate + L-Serine (R00945, EC 2.1.2.1). Catalysed by glycine hydroxymethyltransferase: glya (BUMPUSDA_CDS00308).
2. 5,10-Methylenetetrahydrofolate <=> 5,10-Methenyltetrahydrofolate. 5,10-Methylenetetrahydrofolate + NADP+ <=> 5,10-Methenyltetrahydrofolate + NADPH (R01220, EC 1.5.1.5). Catalysed by methylenetetrahydrofolate dehydrogenase (NADP+) / methenyltetrahydrofolate cyclohydrolase: fold (BUMPUSDA_CDS00113).
3. 5,10-Methenyltetrahydrofolate <=> 10-Formyltetrahydrofolate. 5,10-Methenyltetrahydrofolate + H2O <=> 10-Formyltetrahydrofolate + H+ (R01655, EC 3.5.4.9). Catalysed by methylenetetrahydrofolate dehydrogenase (NADP+) / methenyltetrahydrofolate cyclohydrolase: fold.
4. 10-Formyltetrahydrofolate <=> Tetrahydrofolate. Reaction R00943. No gene is listed for this step.

[Biotin biosynthesis, pimeloyl-ACP/CoA => biotin (module M00123, partly present)]
1. Pimeloyl-[acyl-carrier protein] <=> 8-Amino-7-oxononanoate. Reaction R10124. No gene is listed for this step.
2. New starting compound: Pimeloyl-CoA <=> 8-Amino-7-oxononanoate. Reaction R03210. No gene is listed for this step.
3. 8-Amino-7-oxononanoate <=> 7,8-Diaminononanoate. S-Adenosyl-L-methionine + 8-Amino-7-oxononanoate <=> S-Adenosyl-4-methylthio-2-oxobutanoate + 7,8-Diaminononanoate (R03231, EC 2.6.1.62). Catalysed by adenosylmethionine---8-amino-7-oxononanoate aminotransferase: bioa (BUMPUSDA_CDS00305).
4. 7,8-Diaminononanoate <=> Dethiobiotin. ATP + 7,8-Diaminononanoate + CO2 <=> ADP + Orthophosphate + Dethiobiotin (R03182, EC 6.3.3.3). Catalysed by dethiobiotin synthetase: biod (BUMPUSDA_CDS00307).
5. Dethiobiotin <=> Biotin. Dethiobiotin + Sulfur donor + 2 S-Adenosyl-L-methionine + 2 e- + 2 H+ <=> Biotin + 2 L-Methionine + 2 5'-Deoxyadenosine (R01078, EC 2.8.1.6). Catalysed by biotin synthase: biob (BUMPUSDA_CDS00306).

[Isoleucine biosynthesis, pyruvate => 2-oxobutanoate (module M00535, partly present)]
1. Pyruvate <=> (R)-2-Methylmalate. Reaction R07399. No gene is listed for this step.
2. (R)-2-Methylmalate <=> 2-Methylmaleate. (R)-2-Methylmalate <=> 2-Methylmaleate + H2O (R03896, EC 4.2.1.35). Catalysed by 3-isopropylmalate/(R)-2-methylmalate dehydratase large subunit: leuC; 3-isopropylmalate/(R)-2-methylmalate dehydratase small subunit: leuD.
3. 2-Methylmaleate <=> D-erythro-3-Methylmalate. 2-Methylmaleate + H2O <=> D-erythro-3-Methylmalate (R03898, EC 4.2.1.35). Catalysed by 3-isopropylmalate/(R)-2-methylmalate dehydratase large subunit: leuC; 3-isopropylmalate/(R)-2-methylmalate dehydratase small subunit: leuD.
4. D-erythro-3-Methylmalate <=> 2-Oxobutanoate. 2-Oxobutanoate + CO2 + NADH + H+ <=> D-erythro-3-Methylmalate + NAD+ (R00994, EC 1.1.1.85). Catalysed by 3-isopropylmalate dehydrogenase: leuB.

[C10-C20 isoprenoid biosynthesis, bacteria (module M00364, partly present)]
1. Dimethylallyl diphosphate + Isopentenyl diphosphate <=> Geranyl diphosphate. Dimethylallyl diphosphate + Isopentenyl diphosphate <=> Diphosphate + Geranyl diphosphate (R01658, EC 2.5.1.1). Catalysed by farnesyl diphosphate synthase: ispa (BUMPUSDA_CDS00135).
2. Geranyl diphosphate + Isopentenyl diphosphate <=> trans,trans-Farnesyl diphosphate. Geranyl diphosphate + Isopentenyl diphosphate <=> Diphosphate + trans,trans-Farnesyl diphosphate (R02003, EC 2.5.1.10). Catalysed by farnesyl diphosphate synthase: ispa.
3. trans,trans-Farnesyl diphosphate + Isopentenyl diphosphate <=> Geranylgeranyl diphosphate. Reaction R02061. No gene is listed for this step.

[Polyamine biosynthesis, arginine => agmatine => putrescine => spermidine (module M00133, partly present)]
1. L-Arginine <=> Agmatine. Reaction R00566. No gene is listed for this step.
2. Agmatine <=> Putrescine. Reaction R01157. No gene is listed for this step.
3. New starting compound: S-Adenosyl-L-methionine <=> S-Adenosylmethioninamine. S-Adenosyl-L-methionine + H+ <=> S-Adenosylmethioninamine + CO2 (R00178, EC 4.1.1.50). Catalysed by S-adenosylmethionine decarboxylase: sped (BUMPUSDA_CDS00386).
4. S-Adenosylmethioninamine + Putrescine <=> Spermidine. S-Adenosylmethioninamine + Putrescine <=> 5'-Methylthioadenosine + Spermidine (R01920, EC 2.5.1.16). Catalysed by spermidine synthase: spee (BUMPUSDA_CDS00385).

[Further reactions]
Malonyl-CoA + Acyl-carrier protein <=> Malonyl-[acyl-carrier protein]. Malonyl-CoA + Acyl-carrier protein <=> CoA + Malonyl-[acyl-carrier protein] (R01626, EC 2.3.1.39). Catalysed by [acyl-carrier-protein] S-malonyltransferase: fabd (BUMPUSDA_CDS00246).
L-Methionine <=> S-Adenosyl-L-methionine. Orthophosphate + Diphosphate + S-Adenosyl-L-methionine <=> ATP + L-Methionine + H2O (R00177, EC 2.5.1.6). Catalysed by S-adenosylmethionine synthetase: metk (BUMPUSDA_CDS00191).
5'-Methylthioadenosine <=> 5-Methylthio-D-ribose. 5'-Methylthioadenosine + H2O <=> Adenine + 5-Methylthio-D-ribose (R01401, EC 3.2.2.9). Catalysed by adenosylhomocysteine nucleosidase: pfs (BUMPUSDA_CDS00384).
1-(5'-Phosphoribosyl)-5-amino-4-(N-succinocarboxamide)-imidazole <=> 1-(5'-Phosphoribosyl)-5-amino-4-imidazolecarboxamide. 1-(5'-Phosphoribosyl)-5-amino-4-(N-succinocarboxamide)-imidazole <=> Fumarate + 1-(5'-Phosphoribosyl)-5-amino-4-imidazolecarboxamide (R04559, EC 4.3.2.2). Catalysed by adenylosuccinate lyase: purb.
1-(5'-Phosphoribosyl)-5-amino-4-imidazolecarboxamide <=> 1-(5'-Phosphoribosyl)-5-formamido-4-imidazolecarboxamide. 10-Formyltetrahydrofolate + 1-(5'-Phosphoribosyl)-5-amino-4-imidazolecarboxamide <=> Tetrahydrofolate + 1-(5'-Phosphoribosyl)-5-formamido-4-imidazolecarboxamide (R04560, EC 2.1.2.3). Catalysed by phosphoribosylaminoimidazolecarboxamide formyltransferase / IMP cyclohydrolase: purh (BUMPUSDA_CDS00554).
1-(5'-Phosphoribosyl)-5-formamido-4-imidazolecarboxamide <=> IMP. IMP + H2O <=> 1-(5'-Phosphoribosyl)-5-formamido-4-imidazolecarboxamide (R01127, EC 3.5.4.10). Catalysed by phosphoribosylaminoimidazolecarboxamide formyltransferase / IMP cyclohydrolase: purh.
D-Fructose 6-phosphate <=> D-Fructose 1,6-bisphosphate. ATP + D-Fructose 6-phosphate <=> ADP + D-Fructose 1,6-bisphosphate (R00756, EC 2.7.1.11). Catalysed by 6-phosphofructokinase 1: pfka (BUMPUSDA_CDS00291).
L-Glutamate <=> L-Glutamyl-tRNA(Glu). tRNA(Glu) + L-Glutamate + ATP <=> L-Glutamyl-tRNA(Glu) + Diphosphate + AMP (R05578, EC 6.1.1.17). Catalysed by glutamyl-tRNA synthetase: gltx (BUMPUSDA_CDS00521).
Glycine <=> Ammonia. Glycine + Tetrahydrofolate + NAD+ <=> 5,10-Methylenetetrahydrofolate + Ammonia + CO2 + NADH + H+ (R01221, EC 1.4.1.27). Catalysed by dihydrolipoyl dehydrogenase: lpda (BUMPUSDA_CDS00387).
Guanosine <=> alpha-D-Ribose 1-phosphate. Guanosine + Orthophosphate <=> Guanine + alpha-D-Ribose 1-phosphate (R02147, EC 2.4.2.1). Catalysed by purine-nucleoside phosphorylase: deod (BUMPUSDA_CDS00063).
